One subsystem of 2025659.0 (lanl/friendlyNets), a genome-scale metabolic model of Bacteroides celer: 4 reactions and 3 genes.
The model file names no subsystems; reactions are grouped by the subsystem or pathway that their identifiers have in BiGG, VMH, KEGG or MetaCyc, so a group may be only a fragment of its pathway.

1. carbonate hydro-lyase (carbon-dioxide-forming), EC 4.2.1.1
   H+ + H2CO3 <-> H2O + CO2  (cytosol)
   Genes: WP_004321516.1

2. ammonia:NAD+ oxidoreductase, EC 1.7.1.10, 1.7.99.1
   H2O + NAD + NH3 <-> Hydroxylamine + NADH + 2 H+  (cytosol)
   Genes: WP_176553091.1

3. ammonia:ferricytochrome-c oxidoreductase, EC 1.7.2.2
   6 Cytochrome c3+ + 2 H2O + NH3 <-> Nitrite + 6 Cytochrome c2+ + 8 H+  (cytosol)
   Genes: WP_099147193.1

4. carbamate hydro-lyase, EC 3.5.1.110, 4.2.1.104
   Carbamate + 2 H+ -> CO2 + NH3  (cytosol)

Genes: WP_004321516.1, WP_176553091.1, WP_099147193.1

Subsystem: Nitrogen metabolism